Transport in an organism or community that the file does not name
Subsystem of bin46.fa_assembly.RAST.mdl (vicru93/Community-scale-metabolic-modelling-in-AD), a genome-scale metabolic model of an organism or community that the file does not name. It holds 60 reactions and 71 genes.
The model file names no subsystems; reactions are grouped by the subsystem or pathway that their identifiers have in BiGG, VMH, KEGG or MetaCyc, so a group may be only a fragment of its pathway.

- H+ [extracellular space] + 4-Hydroxybenzoate [extracellular space] <-> H+ [cytosol] + 4-Hydroxybenzoate [cytosol]. 4-Hydroxybenzoate transport via proton symport, encoded by bin46.fa_assembly.RAST.CDS.1149 and bin46.fa_assembly.RAST.CDS.1149_mRNA.
- H2O [cytosol] + ATP [cytosol] + L-methionine R-oxide [extracellular space] -> ADP [cytosol] + Phosphate [cytosol] + H+ [cytosol] + L-methionine R-oxide [cytosol]. L-methionine R-oxide transport via ABC system, encoded by bin46.fa_assembly.RAST.CDS.2176 and bin46.fa_assembly.RAST.CDS.1349 and bin46.fa_assembly.RAST.CDS.1349_mRNA and bin46.fa_assembly.RAST.CDS.2176_mRNA.
- H2O [cytosol] + ATP [cytosol] + Pb [cytosol] -> ADP [cytosol] + Phosphate [cytosol] + H+ [cytosol] + Pb [extracellular space]. Lead (Pb+2) ABC transporter, encoded by bin46.fa_assembly.RAST.CDS.2118 and bin46.fa_assembly.RAST.CDS.742 and bin46.fa_assembly.RAST.CDS.1011.
- H2O [cytosol] + ATP [cytosol] + L-alanylglycine [extracellular space] -> ADP [cytosol] + Phosphate [cytosol] + H+ [cytosol] + L-alanylglycine [cytosol]. oligopeptide-transporting ATPase (EC 3.6.3.23), encoded by bin46.fa_assembly.RAST.CDS.1676 and bin46.fa_assembly.RAST.CDS.1676_mRNA and bin46.fa_assembly.RAST.CDS.658_mRNA and bin46.fa_assembly.RAST.CDS.1621 and bin46.fa_assembly.RAST.CDS.658 and bin46.fa_assembly.RAST.CDS.1621_mRNA.
- H2O [cytosol] + ATP [cytosol] + ala-L-Thr-L [extracellular space] -> ADP [cytosol] + Phosphate [cytosol] + H+ [cytosol] + ala-L-Thr-L [cytosol]. Dipeptide transport via ABC system (ala-thr) (EC 3.A.1.5.-), encoded by bin46.fa_assembly.RAST.CDS.1676 and bin46.fa_assembly.RAST.CDS.1676_mRNA and bin46.fa_assembly.RAST.CDS.658_mRNA and bin46.fa_assembly.RAST.CDS.1621 and bin46.fa_assembly.RAST.CDS.658 and bin46.fa_assembly.RAST.CDS.1621_mRNA.
- PPi [cytosol] + H+ [cytosol] -> PPi [extracellular space] + H+ [extracellular space]. phosphate ABC transporter permease protein, encoded by bin46.fa_assembly.RAST.CDS.317_mRNA and bin46.fa_assembly.RAST.CDS.317.
- H2O [cytosol] + ATP [cytosol] + ala-L-glu-L [extracellular space] -> ADP [cytosol] + Phosphate [cytosol] + H+ [cytosol] + ala-L-glu-L [cytosol]. Dipeptide transport via ABC system (ala-glu) (EC 3.A.1.5.-), encoded by bin46.fa_assembly.RAST.CDS.1676 and bin46.fa_assembly.RAST.CDS.1676_mRNA and bin46.fa_assembly.RAST.CDS.658_mRNA and bin46.fa_assembly.RAST.CDS.1621 and bin46.fa_assembly.RAST.CDS.658 and bin46.fa_assembly.RAST.CDS.1621_mRNA.
- Phosphoenolpyruvate [cytosol] + Salicin [extracellular space] <-> Pyruvate [cytosol] + Salicin-6P [cytosol]. salicin transport via PEP:Pyr PTS, encoded by bin46.fa_assembly.RAST.CDS.997 and bin46.fa_assembly.RAST.CDS.998_mRNA and bin46.fa_assembly.RAST.CDS.998 and bin46.fa_assembly.RAST.CDS.997_mRNA.
- Phosphoenolpyruvate [cytosol] + GLUM [extracellular space] <-> Pyruvate [cytosol] + D-Glucosamine phosphate [cytosol]. D-glucosamine transport via PEP:Pyr PTS, encoded by bin46.fa_assembly.RAST.CDS.997 and bin46.fa_assembly.RAST.CDS.998_mRNA and bin46.fa_assembly.RAST.CDS.998 and bin46.fa_assembly.RAST.CDS.997_mRNA.
- Phosphoenolpyruvate [cytosol] + D-Mannitol [extracellular space] <-> Pyruvate [cytosol] + D-mannitol-1-phosphate [cytosol]. mannitol transport via PEP:Pyr PTS, encoded by bin46.fa_assembly.RAST.CDS.701 and bin46.fa_assembly.RAST.CDS.998_mRNA and bin46.fa_assembly.RAST.CDS.997 and bin46.fa_assembly.RAST.CDS.998 and bin46.fa_assembly.RAST.CDS.997_mRNA.
- Phosphoenolpyruvate [cytosol] + Sucrose [extracellular space] <-> Pyruvate [cytosol] + 6-Phosphosucrose [cytosol]. sucrose transport via PEP:Pyr PTS, encoded by bin46.fa_assembly.RAST.CDS.997 and bin46.fa_assembly.RAST.CDS.998_mRNA and bin46.fa_assembly.RAST.CDS.998 and bin46.fa_assembly.RAST.CDS.997_mRNA.
- Phosphoenolpyruvate [cytosol] + Dulcose [extracellular space] <-> Pyruvate [cytosol] + Galactitol 1-phosphate [cytosol]. Galactitol transport via PEP:Pyr PTS, encoded by bin46.fa_assembly.RAST.CDS.815_mRNA and bin46.fa_assembly.RAST.CDS.998_mRNA and bin46.fa_assembly.RAST.CDS.815 and bin46.fa_assembly.RAST.CDS.997 and bin46.fa_assembly.RAST.CDS.817 and bin46.fa_assembly.RAST.CDS.998 and bin46.fa_assembly.RAST.CDS.997_mRNA.
- H2O [cytosol] + ATP [cytosol] + Cd2+ [cytosol] -> ADP [cytosol] + Phosphate [cytosol] + H+ [cytosol] + Cd2+ [extracellular space]. Cadmium-translocating P-type ATPase (EC 3.6.3.3, 3.6.3.46), encoded by bin46.fa_assembly.RAST.CDS.2118 and bin46.fa_assembly.RAST.CDS.742 and bin46.fa_assembly.RAST.CDS.1011.
- H2O [cytosol] + ATP [cytosol] + Cu2+ [extracellular space] -> ADP [cytosol] + Phosphate [cytosol] + Cu2+ [cytosol] + H+ [cytosol]. Copper transport via ABC system, encoded by bin46.fa_assembly.RAST.CDS.2118 and bin46.fa_assembly.RAST.CDS.742 and bin46.fa_assembly.RAST.CDS.1011.
- H2O [cytosol] + ATP [cytosol] + Cys-Gly [extracellular space] -> ADP [cytosol] + Phosphate [cytosol] + H+ [cytosol] + Cys-Gly [cytosol]. oligopeptide-transporting ATPase (EC 3.6.3.23), encoded by bin46.fa_assembly.RAST.CDS.2017 and bin46.fa_assembly.RAST.CDS.1676 and bin46.fa_assembly.RAST.CDS.728_mRNA and bin46.fa_assembly.RAST.CDS.1676_mRNA and bin46.fa_assembly.RAST.CDS.658_mRNA and bin46.fa_assembly.RAST.CDS.2141 and bin46.fa_assembly.RAST.CDS.1621 and bin46.fa_assembly.RAST.CDS.658 and bin46.fa_assembly.RAST.CDS.1621_mRNA and bin46.fa_assembly.RAST.CDS.727_mRNA and bin46.fa_assembly.RAST.CDS.727 and bin46.fa_assembly.RAST.CDS.728.
- H2O [cytosol] + ATP [cytosol] + Ni2+ [extracellular space] -> ADP [cytosol] + Phosphate [cytosol] + H+ [cytosol] + Ni2+ [cytosol]. nickel transport via ABC system (EC 3.6.3.24), encoded by bin46.fa_assembly.RAST.CDS.2016_mRNA and bin46.fa_assembly.RAST.CDS.2016.
- H2O [cytosol] + ATP [cytosol] + Gly-Met [extracellular space] -> ADP [cytosol] + Phosphate [cytosol] + H+ [cytosol] + Gly-Met [cytosol]. oligopeptide-transporting ATPase (EC 3.6.3.23), encoded by bin46.fa_assembly.RAST.CDS.1676 and bin46.fa_assembly.RAST.CDS.1676_mRNA and bin46.fa_assembly.RAST.CDS.658_mRNA and bin46.fa_assembly.RAST.CDS.1621 and bin46.fa_assembly.RAST.CDS.658 and bin46.fa_assembly.RAST.CDS.1621_mRNA.
- H2O [cytosol] + ATP [cytosol] + L-Methionine [extracellular space] -> ADP [cytosol] + Phosphate [cytosol] + L-Methionine [cytosol] + H+ [cytosol]. nonpolar-amino-acid-transporting ATPase (EC 3.6.3.22), encoded by bin46.fa_assembly.RAST.CDS.2176 and bin46.fa_assembly.RAST.CDS.1349 and bin46.fa_assembly.RAST.CDS.2175 and bin46.fa_assembly.RAST.CDS.1575 and bin46.fa_assembly.RAST.CDS.1349_mRNA and bin46.fa_assembly.RAST.CDS.2176_mRNA.
- H2O [cytosol] + ATP [cytosol] + ala-L-asp-L [extracellular space] -> ADP [cytosol] + Phosphate [cytosol] + H+ [cytosol] + ala-L-asp-L [cytosol]. oligopeptide-transporting ATPase (EC 3.6.3.23), encoded by bin46.fa_assembly.RAST.CDS.1676 and bin46.fa_assembly.RAST.CDS.1676_mRNA and bin46.fa_assembly.RAST.CDS.658_mRNA and bin46.fa_assembly.RAST.CDS.1621 and bin46.fa_assembly.RAST.CDS.658 and bin46.fa_assembly.RAST.CDS.1621_mRNA.
- H2O [cytosol] + ATP [cytosol] + Gly-Phe [extracellular space] -> ADP [cytosol] + Phosphate [cytosol] + H+ [cytosol] + Gly-Phe [cytosol]. Gly-Phe ABC transporters (EC 3.A.1.5.-), encoded by bin46.fa_assembly.RAST.CDS.1676 and bin46.fa_assembly.RAST.CDS.1676_mRNA and bin46.fa_assembly.RAST.CDS.658_mRNA and bin46.fa_assembly.RAST.CDS.1621 and bin46.fa_assembly.RAST.CDS.658 and bin46.fa_assembly.RAST.CDS.1621_mRNA.
- H2O [cytosol] + ATP [cytosol] + Gly-Cys [extracellular space] -> ADP [cytosol] + Phosphate [cytosol] + H+ [cytosol] + Gly-Cys [cytosol]. Gly-Cys ABC transporters (EC 3.A.1.5.-), encoded by bin46.fa_assembly.RAST.CDS.1676 and bin46.fa_assembly.RAST.CDS.1676_mRNA and bin46.fa_assembly.RAST.CDS.658_mRNA and bin46.fa_assembly.RAST.CDS.1621 and bin46.fa_assembly.RAST.CDS.1616 and bin46.fa_assembly.RAST.CDS.658 and bin46.fa_assembly.RAST.CDS.1621_mRNA and bin46.fa_assembly.RAST.CDS.1615 and bin46.fa_assembly.RAST.CDS.2014.
- H2O [cytosol] + ATP [cytosol] + Gly-Gln [extracellular space] -> ADP [cytosol] + Phosphate [cytosol] + H+ [cytosol] + Gly-Gln [cytosol]. oligopeptide-transporting ATPase (EC 3.6.3.23), encoded by bin46.fa_assembly.RAST.CDS.1676 and bin46.fa_assembly.RAST.CDS.1676_mRNA and bin46.fa_assembly.RAST.CDS.658_mRNA and bin46.fa_assembly.RAST.CDS.1621 and bin46.fa_assembly.RAST.CDS.658 and bin46.fa_assembly.RAST.CDS.1621_mRNA.
- H2O [cytosol] + ATP [cytosol] + Vitamin B12r [extracellular space] -> ADP [cytosol] + Phosphate [cytosol] + H+ [cytosol] + Vitamin B12r [cytosol]. ATP phosphohydrolase (vitamin B12-importing) (EC 3.6.3.33), encoded by bin46.fa_assembly.RAST.CDS.1843 and bin46.fa_assembly.RAST.CDS.1843_mRNA.
- H2O [cytosol] + ATP [cytosol] + Heme [extracellular space] -> ADP [cytosol] + Phosphate [cytosol] + Heme [cytosol] + H+ [cytosol]. Heme transport via ABC system, encoded by (bin46.fa_assembly.RAST.CDS.151_mRNA and bin46.fa_assembly.RAST.CDS.151) or (bin46.fa_assembly.RAST.CDS.150 and bin46.fa_assembly.RAST.CDS.150_mRNA).
- H2O [cytosol] + ATP [cytosol] + Thyminose [extracellular space] -> ADP [cytosol] + Phosphate [cytosol] + H+ [cytosol] + Thyminose [cytosol]. monosaccharide-transporting ATPase (EC 3.6.3.17), encoded by bin46.fa_assembly.RAST.CDS.19 and bin46.fa_assembly.RAST.CDS.19_mRNA.
- H2O [cytosol] + ATP [cytosol] + Maltose [extracellular space] -> ADP [cytosol] + Phosphate [cytosol] + H+ [cytosol] + Maltose [cytosol]. Maltose-ABC transport (EC 3.6.3.19, 3.6.3.18), encoded by (bin46.fa_assembly.RAST.CDS.1133_mRNA and bin46.fa_assembly.RAST.CDS.1133) or (bin46.fa_assembly.RAST.CDS.1134_mRNA and bin46.fa_assembly.RAST.CDS.1135_mRNA and bin46.fa_assembly.RAST.CDS.1771_mRNA and bin46.fa_assembly.RAST.CDS.1771 and bin46.fa_assembly.RAST.CDS.1135 and bin46.fa_assembly.RAST.CDS.1134) or (bin46.fa_assembly.RAST.CDS.848_mRNA and bin46.fa_assembly.RAST.CDS.894 and bin46.fa_assembly.RAST.CDS.75_mRNA and bin46.fa_assembly.RAST.CDS.75 and bin46.fa_assembly.RAST.CDS.848 and bin46.fa_assembly.RAST.CDS.894_mRNA).
- H2O [cytosol] + ATP [cytosol] + Gly-Tyr [extracellular space] -> ADP [cytosol] + Phosphate [cytosol] + H+ [cytosol] + Gly-Tyr [cytosol]. Gly-Try ABC transporters (EC 3.A.1.5.-), encoded by bin46.fa_assembly.RAST.CDS.1676 and bin46.fa_assembly.RAST.CDS.1676_mRNA and bin46.fa_assembly.RAST.CDS.658_mRNA and bin46.fa_assembly.RAST.CDS.1621 and bin46.fa_assembly.RAST.CDS.658 and bin46.fa_assembly.RAST.CDS.1621_mRNA.
- Mn2+ [extracellular space] + H+ [extracellular space] -> Mn2+ [cytosol] + H+ [cytosol]. manganese transport in via proton symport (EC 2.A.55.-.-), encoded by bin46.fa_assembly.RAST.CDS.1412 and bin46.fa_assembly.RAST.CDS.1411 and bin46.fa_assembly.RAST.CDS.1412_mRNA and bin46.fa_assembly.RAST.CDS.1411_mRNA.
- H2O [cytosol] + ATP [cytosol] + L-Methionine S-oxide [extracellular space] -> ADP [cytosol] + Phosphate [cytosol] + H+ [cytosol] + L-Methionine S-oxide [cytosol]. L-methionine S-oxide transport via ABC system, encoded by bin46.fa_assembly.RAST.CDS.2176 and bin46.fa_assembly.RAST.CDS.1349 and bin46.fa_assembly.RAST.CDS.1349_mRNA and bin46.fa_assembly.RAST.CDS.2176_mRNA.
- H2O [cytosol] + ATP [cytosol] + Ala-Leu [extracellular space] -> ADP [cytosol] + Phosphate [cytosol] + H+ [cytosol] + Ala-Leu [cytosol]. oligopeptide-transporting ATPase (EC 3.6.3.23), encoded by bin46.fa_assembly.RAST.CDS.1676 and bin46.fa_assembly.RAST.CDS.1676_mRNA and bin46.fa_assembly.RAST.CDS.658_mRNA and bin46.fa_assembly.RAST.CDS.1621 and bin46.fa_assembly.RAST.CDS.658 and bin46.fa_assembly.RAST.CDS.1621_mRNA.
- H2O [cytosol] + ATP [cytosol] + gly-asp-L [extracellular space] -> ADP [cytosol] + Phosphate [cytosol] + H+ [cytosol] + gly-asp-L [cytosol]. oligopeptide-transporting ATPase (EC 3.6.3.23), encoded by bin46.fa_assembly.RAST.CDS.1676 and bin46.fa_assembly.RAST.CDS.1676_mRNA and bin46.fa_assembly.RAST.CDS.658_mRNA and bin46.fa_assembly.RAST.CDS.1621 and bin46.fa_assembly.RAST.CDS.658 and bin46.fa_assembly.RAST.CDS.1621_mRNA.
- D-Glucose [extracellular space] + Phosphoenolpyruvate [cytosol] -> Pyruvate [cytosol] + D-glucose-6-phosphate [cytosol]. D-glucose transport via PEP:Pyr PTS, encoded by bin46.fa_assembly.RAST.CDS.997 and bin46.fa_assembly.RAST.CDS.998_mRNA and bin46.fa_assembly.RAST.CDS.998 and bin46.fa_assembly.RAST.CDS.997_mRNA.
- H2O [cytosol] + ATP [cytosol] + gly-pro-L [extracellular space] -> ADP [cytosol] + Phosphate [cytosol] + H+ [cytosol] + gly-pro-L [cytosol]. Dipeptide transport via ABC system (gly-pro-L) (EC 3.A.1.5.-), encoded by bin46.fa_assembly.RAST.CDS.1676 and bin46.fa_assembly.RAST.CDS.1676_mRNA and bin46.fa_assembly.RAST.CDS.658_mRNA and bin46.fa_assembly.RAST.CDS.1621 and bin46.fa_assembly.RAST.CDS.658 and bin46.fa_assembly.RAST.CDS.1621_mRNA.
- H2O [cytosol] + ATP [cytosol] + Gly-Leu [extracellular space] -> ADP [cytosol] + Phosphate [cytosol] + H+ [cytosol] + Gly-Leu [cytosol]. Gly-Leu ABC transporters (EC 3.A.1.5.-), encoded by bin46.fa_assembly.RAST.CDS.1676 and bin46.fa_assembly.RAST.CDS.1676_mRNA and bin46.fa_assembly.RAST.CDS.658_mRNA and bin46.fa_assembly.RAST.CDS.1621 and bin46.fa_assembly.RAST.CDS.658 and bin46.fa_assembly.RAST.CDS.1621_mRNA.
- H2O [cytosol] + ATP [cytosol] + Vitamin B12 [extracellular space] -> ADP [cytosol] + Phosphate [cytosol] + H+ [cytosol] + Vitamin B12 [cytosol]. Vitamin ABC transport, encoded by bin46.fa_assembly.RAST.CDS.1414 and bin46.fa_assembly.RAST.CDS.1843 and bin46.fa_assembly.RAST.CDS.1415 and bin46.fa_assembly.RAST.CDS.1413 and bin46.fa_assembly.RAST.CDS.1843_mRNA.
- H2O [cytosol] + ATP [cytosol] + gly-glu-L [extracellular space] -> ADP [cytosol] + Phosphate [cytosol] + H+ [cytosol] + gly-glu-L [cytosol]. Dipeptide transport via ABC system (gly-glu), encoded by bin46.fa_assembly.RAST.CDS.1676 and bin46.fa_assembly.RAST.CDS.1676_mRNA and bin46.fa_assembly.RAST.CDS.658_mRNA and bin46.fa_assembly.RAST.CDS.1621 and bin46.fa_assembly.RAST.CDS.658 and bin46.fa_assembly.RAST.CDS.1621_mRNA.
- H2O [cytosol] + ATP [cytosol] + Ala-Gln [extracellular space] -> ADP [cytosol] + Phosphate [cytosol] + H+ [cytosol] + Ala-Gln [cytosol]. oligopeptide-transporting ATPase (EC 3.6.3.23), encoded by bin46.fa_assembly.RAST.CDS.1676 and bin46.fa_assembly.RAST.CDS.1676_mRNA and bin46.fa_assembly.RAST.CDS.658_mRNA and bin46.fa_assembly.RAST.CDS.1621 and bin46.fa_assembly.RAST.CDS.658 and bin46.fa_assembly.RAST.CDS.1621_mRNA.
- H2O [cytosol] + ATP [cytosol] + met-L-ala-L [extracellular space] -> ADP [cytosol] + Phosphate [cytosol] + H+ [cytosol] + met-L-ala-L [cytosol]. Dipeptide transport via ABC system (met-ala) (EC 3.A.1.5.-), encoded by bin46.fa_assembly.RAST.CDS.1676 and bin46.fa_assembly.RAST.CDS.1676_mRNA and bin46.fa_assembly.RAST.CDS.658_mRNA and bin46.fa_assembly.RAST.CDS.1621 and bin46.fa_assembly.RAST.CDS.658 and bin46.fa_assembly.RAST.CDS.1621_mRNA.
- H2O [cytosol] + ATP [cytosol] + gly-asn-L [extracellular space] -> ADP [cytosol] + Phosphate [cytosol] + H+ [cytosol] + gly-asn-L [cytosol]. Dipeptide transport via ABC system (gly-asn) (EC 3.A.1.5.-), encoded by bin46.fa_assembly.RAST.CDS.1676 and bin46.fa_assembly.RAST.CDS.1676_mRNA and bin46.fa_assembly.RAST.CDS.658_mRNA and bin46.fa_assembly.RAST.CDS.1621 and bin46.fa_assembly.RAST.CDS.658 and bin46.fa_assembly.RAST.CDS.1621_mRNA.
- H2O [cytosol] + ATP [cytosol] + Ala-His [extracellular space] -> ADP [cytosol] + Phosphate [cytosol] + H+ [cytosol] + Ala-His [cytosol]. oligopeptide-transporting ATPase (EC 3.6.3.23), encoded by bin46.fa_assembly.RAST.CDS.1676 and bin46.fa_assembly.RAST.CDS.1676_mRNA and bin46.fa_assembly.RAST.CDS.658_mRNA and bin46.fa_assembly.RAST.CDS.1621 and bin46.fa_assembly.RAST.CDS.658 and bin46.fa_assembly.RAST.CDS.1621_mRNA.
- H2O [cytosol] + ATP [cytosol] + Maltohexaose [extracellular space] -> ADP [cytosol] + Phosphate [cytosol] + H+ [cytosol] + Maltohexaose [cytosol]. maltohexaose transport via ABC system (periplasm), encoded by bin46.fa_assembly.RAST.CDS.1133_mRNA and bin46.fa_assembly.RAST.CDS.1133.
- H+ [extracellular space] + Tetrathionate [extracellular space] <-> H+ [cytosol] + Tetrathionate [cytosol]. Tetrathionate transport in via proton symport, no gene assigned.
- H2O [cytosol] + ATP [cytosol] + fe3 [extracellular space] -> ADP [cytosol] + Phosphate [cytosol] + H+ [cytosol] + fe3 [cytosol]. ATP phosphohydrolase (ferric-ion-transporting) (EC 3.6.3.30), no gene assigned.
- H+ [extracellular space] + D-Lactate [extracellular space] <-> H+ [cytosol] + D-Lactate [cytosol]. D-lactate transport via proton symport (periplasm), no gene assigned.
- H+ [cytosol] + Fumarate [cytosol] -> H+ [extracellular space] + Fumarate [extracellular space]. Transport of dicarboxylates, extracellular (EC 2.A.56.-.-), no gene assigned.
- H+ [cytosol] + D-Methionine [cytosol] -> H+ [extracellular space] + D-Methionine [extracellular space]. D-Methionine transport via proton symport, no gene assigned.
- AMP [extracellular space] + H+ [extracellular space] -> AMP [cytosol] + H+ [cytosol]. AMP transport in/out via proton symport, no gene assigned.
- H+ [cytosol] + 5-Methylthio-D-ribose [cytosol] -> H+ [extracellular space] + 5-Methylthio-D-ribose [extracellular space]. 5-Methylthio-D-ribose transport in/out via proton symport, no gene assigned.
- GSH [extracellular space] + H+ [extracellular space] -> GSH [cytosol] + H+ [cytosol]. Glutathione transport via proton symport, no gene assigned.
- H+ [extracellular space] + Citrate [extracellular space] + Co2+ [extracellular space] -> H+ [cytosol] + Citrate [cytosol] + Co2+ [cytosol]. citrate transport in via Co complex, no gene assigned.
- H+ [extracellular space] + Riboflavin [extracellular space] -> H+ [cytosol] + Riboflavin [cytosol]. riboflavin transport in via proton symport, no gene assigned.
- H+ [extracellular space] + Chorismate [extracellular space] -> H+ [cytosol] + Chorismate [cytosol]. chorismate transport in/out via proton symport, no gene assigned.
- L-Tryptophan [extracellular space] + H+ [extracellular space] -> L-Tryptophan [cytosol] + H+ [cytosol]. L-tryptophan transport in via proton symport (EC 2.A.3.1.-), no gene assigned.
- H+ [extracellular space] + Citrate [extracellular space] + Mg [extracellular space] -> H+ [cytosol] + Citrate [cytosol] + Mg [cytosol]. Citrate-Mg2+:H+ symporter, no gene assigned.
- Ca2+ [extracellular space] + H+ [extracellular space] + Citrate [extracellular space] -> Ca2+ [cytosol] + H+ [cytosol] + Citrate [cytosol]. citrate-Ca2+:H+ symporter, no gene assigned.
- H+ [extracellular space] + Folate [extracellular space] -> H+ [cytosol] + Folate [cytosol]. folate transport via proton simport, no gene assigned.
- H2O [cytosol] + ATP [cytosol] + D-Ribose [extracellular space] -> ADP [cytosol] + Phosphate [cytosol] + H+ [cytosol] + D-Ribose [cytosol]. monosaccharide-transporting ATPase (EC 3.6.3.17), encoded by bin46.fa_assembly.RAST.CDS.19 and bin46.fa_assembly.RAST.CDS.19_mRNA.
- H2O [cytosol] + ATP [cytosol] + D-Ribose [cytosol] -> ADP [cytosol] + Phosphate [cytosol] + H+ [cytosol] + D-Ribose [extracellular space]. D-ribose transport out via ABC system (EC 3.A.1.2.-), encoded by bin46.fa_assembly.RAST.CDS.19 and bin46.fa_assembly.RAST.CDS.19_mRNA.
- Zn2+ [extracellular space] + H+ [extracellular space] <-> Zn2+ [cytosol] + H+ [cytosol]. Zn2+:proton symport, encoded by bin46.fa_assembly.RAST.CDS.1829_mRNA and bin46.fa_assembly.RAST.CDS.2025_mRNA and bin46.fa_assembly.RAST.CDS.1829 and bin46.fa_assembly.RAST.CDS.2025.
- Zn2+ [cytosol] + H+ [extracellular space] + K+ [extracellular space] -> Zn2+ [extracellular space] + H+ [cytosol] + K+ [cytosol]. ZN2t4, no gene assigned.